One subsystem of 1395589.3 (emmamglass/PATHGENN), a genome-scale metabolic model of Leptospira interrogans serovar Linhai str. 56609: 14 reactions and 17 genes.
The model file names no subsystems; reactions are grouped by the subsystem or pathway that their identifiers have in BiGG, VMH, KEGG or MetaCyc, so a group may be only a fragment of its pathway.
The model names genes by KEGG entries, such as lil:LA_0833. These are probably homologs, not this organism's own genes.

1. ATP:pantothenate 4'-phosphotransferase, EC 2.7.1.33, 2.7.1.34
   Pantetheine + ATP <=> Phosphopantetheine + ADP + H+  (cytosol)
   Genes: lil:LA_0833

2. Dephospho-CoA nucleotidohydrolase, EC 3.6.1.9
   Dephospho-CoA + H2O <=> AMP + 2 H+ + Phosphopantetheine  (cytosol)
   Genes: pdag:4362423_01603

3. Pantetheine-Phosphate Adenylyltransferase, EC 2.7.7.3
   ATP + Phosphopantetheine => PPi + Dephospho-CoA  (cytosol)
   Genes: lil:LA_4167

4. Dephospho-Coa Kinase, EC 2.7.1.24
   ATP + Dephospho-CoA => ADP + CoA + H+  (cytosol)
   Genes: lil:LA_3863

5. ATP:pantothenate 4'-phosphotransferase, EC 2.7.1.33
   ATP + PAN <=> 4-phosphopantothenate + ADP + H+  (cytosol)
   Genes: lil:LA_0833

6. (R)-4'-Phosphopantothenate:L-Cysteine Ligase, EC 6.3.2.5
   4-phosphopantothenate + CTP + L-Cysteine => PPi + CMP + 2 H+ + (R)-4'-Phosphopantothenoyl-L-cysteine  (cytosol)
   Genes: lis:LIL_13241

7. ATP:pantothenate 4'-phosphotransferase, EC 2.7.1.33
   N-Pantothenoylcysteine + ATP <=> (R)-4'-Phosphopantothenoyl-L-cysteine + ADP + H+  (cytosol)
   Genes: lil:LA_0833

8. N-[(R)-4'-Phosphopantothenoyl]-L-cysteine carboxy-lyase, EC 4.1.1.36
   (R)-4'-Phosphopantothenoyl-L-cysteine + H+ => CO2 + Phosphopantetheine  (cytosol)
   Genes: lic:LIC_13142

9. (R)-Pantoate:NADP+ 2-oxidoreductase, EC 1.1.1.169
   NADP + Pantoate <=> 2-Dehydropantoate + NADPH + H+  (cytosol)
   Genes: lil:LA_3613 or lis:LIL_11859 or sdz:Asd1617_00381

10. 3-CH3-2-OXOBUTANOATE-OH-CH3-XFER-RXN, EC 2.1.2.11
   H2O + 3-Methyl-2-oxobutanoate + 5-10-Methylenetetrahydrofolate <=> Tetrahydrofolate + 2-Dehydropantoate  (cytosol)
   Genes: lil:LA_3958

11. Acetolactate Synthase, EC 2.2.1.6
   2 Pyruvate + H+ => ALCTT + CO2  (cytosol)
   Genes: rub:GBA63_11955 or lil:LA_2570 or lil:LA_2569 or lis:LIL_12854

12. 2,3-Dihydroxy-3-Methylbutanoate:Nadp+ Oxidoreductase (Isomerizing), EC 1.1.1.86
   NADPH + H+ + ALCTT <=> NADP + 2,3-Dihydroxy-isovalerate  (cytosol)
   Genes: lil:LA_4242

13. 2,3-Dihydroxy-3-methylbutanoate hydro-lyase, EC 4.2.1.9
   2,3-Dihydroxy-isovalerate => H2O + 3-Methyl-2-oxobutanoate  (cytosol)
   Genes: lil:LA_2959

14. CoA:apo-[acyl-carrier-protein] pantetheinephosphotransferase, EC 2.7.8.-, 2.7.8.7
   apo-ACP + CoA <=> Adenosine 3-5-bisphosphate + ACP  (cytosol)
   Genes: lil:LA_3302

Genes: lil:LA_2959, lil:LA_0833, lil:LA_3613, lis:LIL_11859, sdz:Asd1617_00381, rub:GBA63_11955, lil:LA_2570, lil:LA_2569, lis:LIL_12854, lil:LA_3302, lil:LA_3958, pdag:4362423_01603, lil:LA_3863, lil:LA_4167, lil:LA_4242, lic:LIC_13142, lis:LIL_13241

Subsystem: Pantothenate and CoA biosynthesis